Terpenoid backbone biosynthesis in Rickettsia prowazekii str. RpGvF24
Subsystem of Path2Models BMID000000140809, a genome-scale metabolic model of Rickettsia prowazekii str. RpGvF24. It holds 4 reactions and 4 genes.
The model assigns no subsystems; reactions are grouped by the KEGG pathway of their KEGG reaction, so a group may be only a fragment of its pathway. Arrows are two-way because the pipeline did not curate directions.

1. Acetyl-CoA:acetyl-CoA C-acetyltransferase (MNXR341_i), EC 2.3.1.16, 2.3.1.9
   CoA + acetoacetyl-CoA(4-) ⇌ 2 acetyl-CoA(4-)  (intracellular)
   Genes: MA7_03560
   KEGG R00238

2. Isopentenyl-diphosphate delta3-delta2-isomerase (MNXR55657_i), EC 5.3.3.2
   Dimethylallyl diphosphate ⇌ Isopentenyl diphosphate  (intracellular)
   Genes: MA7_02195
   KEGG R01123

3. (2E,6E)-farnesyl-diphosphate:isopentenyl-diphosphate cistransferase (adding 8 isopentenyl units) (MNXR55990_i), EC 2.5.1.31
   Farnesyl diphosphate + 8 Isopentenyl diphosphate ⇌ 8 diphosphate(3-) + Undecaprenyl diphosphate  (intracellular)
   Genes: MA7_02060
   KEGG R06447

4. (2E,6E)-farnesyl-diphosphate:isopentenyl-diphosphate farnesyltranstransferase (adding 5 isopentenyl units) (MNXR55805_i), EC 2.5.1.90
   Farnesyl diphosphate + 5 Isopentenyl diphosphate ⇌ 5 diphosphate(3-) + all-trans-Octaprenyl diphosphate  (intracellular)
   Genes: MA7_02320
   KEGG R09248